One subsystem of HOT1A3_Majority_nogap_model_SEED_model (wosnat/HOT1A3-model), a genome-scale metabolic model of an organism or community that the file does not name: 3 reactions and 4 genes.
The model file names no subsystems; reactions are grouped by the subsystem or pathway that their identifiers have in BiGG, VMH, KEGG or MetaCyc, so a group may be only a fragment of its pathway.

- L-Alanine ⇌ D-Alanine in the cytosol_0. alanine racemase (EC 5.1.1.1), encoded by ACZ81_RS02425.
- 2-Oxoglutarate + D-Alanine ⇌ Pyruvate + D-Glutamate in the cytosol_0. D-Alanine:2-oxoglutarate aminotransferase (EC 2.6.1.21), encoded by ACZ81_RS11185.
- ATP + 2 D-Alanine → ADP + Phosphate + H+ + Ala-Ala in the cytosol_0. D-AlanineD-Alanine ligase (ADP-forming) (EC 6.3.2.4), encoded by ACZ81_RS14755 or ACZ81_RS06640.

Subsystem: D-Alanine metabolism